Cardiolipin Biosynthesis CL(i-12:0/i-19:0/a-25:0/18:2(9Z,11Z))[rac] (SMP0524865)

Organism: Mus musculus
Category: Metabolite Pathway / Metabolic

Summary
Cardiolipin (CL) is an important component of the inner mitochondrial membrane where it constitutes about 20% of the total lipid composition. It is essential for the optimal function of numerous enzymes that are involved in mitochondrial energy metabolism (Wikipedia). Cardiolipin biosynthesis occurs mainly in the mitochondria, but there also exists an alternative synthesis route for CDP-diacylglycerol that takes place in the endoplasmic reticulum. This second route may supplement this pathway. All membrane-localized enzymes are coloured dark green in the image. First, dihydroxyacetone phosphate (or glycerone phosphate) from glycolysis is used by the cytosolic enzyme glycerol-3-phosphate dehydrogenase [NAD(+)] to synthesize sn-glycerol 3-phosphate. Second, the mitochondrial outer membrane enzyme glycerol-3-phosphate acyltransferase esterifies an acyl-group to the sn-1 position of sn-glycerol 3-phosphate to form 1-acyl-sn-glycerol 3-phosphate (lysophosphatidic acid or LPA). Third, the enzyme 1-acyl-sn-glycerol-3-phosphate acyltransferase converts LPA into phosphatidic acid (PA or 1,2-diacyl-sn-glycerol 3-phosphate) by esterifying an acyl-group to the sn-2 position of the glycerol backbone. PA is then transferred to the inner mitochondrial membrane to continue cardiolipin synthesis. Fourth, magnesium-dependent phosphatidate cytidylyltransferase catalyzes the conversion of PA into CDP-diacylglycerol. Fifth, CDP-diacylglycerol--glycerol-3-phosphate 3-phosphatidyltransferase synthesizes phosphatidylglycerophosphate (PGP). Sixth, phosphatidylglycerophosphatase and protein-tyrosine phosphatase dephosphorylates PGP to form phosphatidylglycerol (PG). Last, cardiolipin synthase catalyzes the synthesis of cardiolipin by transferring a phosphatidyl group from a second CDP-diacylglycerol to PG. It requires a divalent metal cation cofactor.

Reactions among these elements
1. Dihydroxyacetone phosphate + NADH => Glycerol 3-phosphate + NAD; enzyme: Glycerol-3-phosphate dehydrogenase [NAD(+)], cytoplasmic (Gpd1)
2. Isododecanoyl-CoA + Glycerol 3-phosphate => Coenzyme A + LysoPA(i-12:0/0:0); enzyme: Glycerol-3-phosphate acyltransferase
3. LysoPA(i-12:0/0:0) + Isononadecanoyl-CoA => PA(i-12:0/i-19:0) + Coenzyme A; enzyme: 1-Acyl-sn-glycerol-3-phosphate acyltransferase epsilon
4. Cytidine triphosphate + PA(i-12:0/i-19:0) => Pyrophosphate + CDP-DG(i-12:0/i-19:0); enzyme: Phosphatidate cytidylyltransferase 2
5. CDP-DG(i-12:0/i-19:0) + Glycerol 3-phosphate => PGP(i-12:0/i-19:0) + Cytidine monophosphate; enzyme: CDP-diacylglycerol--glycerol-3-phosphate 3-phosphatidyltransferase, mitochondrial

Proteins
Glycerol-3-phosphate dehydrogenase [NAD(+)], cytoplasmic (Gpd1, P13707); Glycerol-3-phosphate dehydrogenase [NAD(+)], cytoplasmic (Gpd1, Q5DTS5); 1-Acyl-sn-glycerol-3-phosphate acyltransferase epsilon (Agpat5, Q9D1E8); 1-acyl-sn-glycerol-3-phosphate acyltransferase epsilon (Agpat5, Q8CGN6); Phosphatidate cytidylyltransferase 2 (Cds2, Q99L43); Phosphatidate cytidylyltransferase 2 (Cds2, Q6NSU1); CDP-diacylglycerol--glycerol-3-phosphate 3-phosphatidyltransferase, mitochondrial (Pgs1, Q8BHF7); CDP-diacylglycerol--glycerol-3-phosphate 3-phosphatidyltransferase, mitochondrial (Pgs1, Q8R4R7); Phosphatidylglycerophosphatase and protein-tyrosine phosphatase 1 (Ptpmt1, Q66GT5); Phosphatidylglycerophosphatase and protein-tyrosine phosphatase 1 (Ptpmt1, Q9D622); Glycerol-3-phosphate acyltransferase; Cardiolipin synthase

Genes in the diagram
Gpam, Crls1

Metabolites
CDP-DG(a-25:0/18:2(9Z,11Z)); CDP-DG(i-12:0/i-19:0); Coenzyme A; Cytidine monophosphate; Cytidine triphosphate; Dihydroxyacetone phosphate; Glycerol 3-phosphate; Hydrogen Ion; Isododecanoyl-CoA; Isononadecanoyl-CoA; LysoPA(i-12:0/0:0); NAD; NADH; PA(i-12:0/i-19:0); PG(16:0/16:0); PGP(i-12:0/i-19:0); Phosphate; Pyrophosphate; Water

References
PMID 3027100, PMID 3755721, PMID 3015943, PMID 1721057, PMID 16682971, PMID 16141072